Organism: Rattus norvegicus
Category: Metabolite Pathway / Metabolic
Propagated by homology from SMP0019679

Summary:
A triglyceride (TG, triacylglycerol, TAG, or triacylglyceride) is an ester derived from glycerol and three fatty acids. Triglycerides are the main constituents of body fat in humans and other animals, as well as vegetable fat. They are also present in the blood to enable the bidirectional transference of adipose fat and blood glucose from the liver, and are a major component of human skin oils. (Wikipedia) De novo biosynthesis of triglycerides is also known as the phosphatidic acid pathway, and it is mainly associated with the liver and adipose tissue. All membrane-localized enzymes are coloured dark green in the image. First, dihydroxyacetone phosphate (or glycerone phosphate) from glycolysis is used by the cytosolic enzyme glycerol-3-phosphate dehydrogenase [NAD(+)] to synthesize sn-glycerol 3-phosphate. Second, the mitochondrial outer membrane enzyme glycerol-3-phosphate acyltransferase esterifies an acyl-group to the sn-1 position of sn-glycerol 3-phosphate to form 1-acyl-sn-glycerol 3-phosphate (lysophosphatidic acid or LPA). The next three steps are localized to the endoplasmic reticulum membrane. The enzyme 1-acyl-sn-glycerol-3-phosphate acyltransferase converts LPA into phosphatidic acid (1,2-diacyl-sn-glycerol 3-phosphate) by esterifying an acyl-group to the sn-2 position of the glycerol backbone. Next, magnesium-dependent phosphatidate phosphatase catalyzes the conversion of phosphatidic acid into diacylglycerol. Last, the enzyme diacylglycerol O-acyltransferase synthesizes triacylglycerol from diacylglycerol and a fatty acyl-CoA.

Reactions among these elements:
1. Dihydroxyacetone phosphate + NADH => Glycerol 3-phosphate + NAD; enzyme: Glycerol-3-phosphate dehydrogenase [NAD(+)], cytoplasmic
2. Docosanoyl-CoA + Glycerol 3-phosphate => Coenzyme A + LysoPA(22:0/0:0); enzyme: Glycerol-3-phosphate acyltransferase (Gpat2)
3. LysoPA(22:0/0:0) + cis-Vaccenoyl-CoA => Coenzyme A + PA(22:0/18:1(11Z)); enzyme: 1-Acyl-sn-glycerol-3-phosphate acyltransferase
4. PA(22:0/18:1(11Z)) + Water => DG(22:0/18:1(11Z)/0:0) + Phosphate; enzyme: Phosphatidate phosphatase
5. DG(22:0/18:1(11Z)/0:0) + Palmitoleyl-CoA => TG(22:0/18:1(11Z)/16:1(9Z)) + Coenzyme A; enzyme: Diacylglycerol O-acyltransferase

Proteins:
Glycerol-3-phosphate dehydrogenase [NAD(+)], cytoplasmic (Gpd1, Q5I0F4)

Metabolites:
cis-Vaccenoyl-CoA; Coenzyme A; DG(22:0/18:1(11Z)/0:0); Dihydroxyacetone phosphate; Docosanoyl-CoA; Glycerol 3-phosphate; Hydrogen Ion; LysoPA(22:0/0:0); NAD; NADH; PA(22:0/18:1(11Z)); Palmitoleyl-CoA; Phosphate; TG(22:0/18:1(11Z)/16:1(9Z)); Water

References:
PMID 15057822, PMID 22673903

Pathway: De Novo Triacylglycerol Biosynthesis TG(22:0/18:1(11Z)/16:1(9Z)) (SMP0169531, PW171200)